One subsystem of Path2Models BMID000000141890, a genome-scale metabolic model of Bacillus pseudofirmus (strain OF4): 17 reactions and 29 genes.
The model assigns no subsystems; reactions are grouped by the KEGG pathway of their KEGG reaction, so a group may be only a fragment of its pathway. Arrows are two-way because the pipeline did not curate directions.

1. Acetyl-CoA:acetyl-CoA C-acetyltransferase, EC 2.3.1.16, 2.3.1.9
   CoA + acetoacetyl-CoA(4-) <=> 2 acetyl-CoA(4-)  (intracellular)
   Genes: BpOF4_07060 or BpOF4_13415 or BpOF4_16085 or BpOF4_17665 or BpOF4_18515

2. 1-Deoxy-D-xylulose-5-phosphate pyruvate-lyase (carboxylating), EC 2.2.1.7
   H(+) + pyruvate + D-glyceraldehyde 3-phosphate <=> CO(2) + 1-deoxy-D-xylulose 5-phosphate(2-)  (intracellular)
   Genes: BpOF4_01495 or MetaCyc_GJI9_2711_MONOMER

3. 1-Deoxy-D-xylulose-5-phosphate isomeroreductase, EC 1.1.1.267
   H(+) + NADPH + 1-deoxy-D-xylulose 5-phosphate(2-) <=> 2-C-methyl-D-erythritol 4-phosphate(2-) + NADP(+)  (intracellular)
   Genes: BpOF4_00015 or MetaCyc_GJI9_2414_MONOMER

4. CTP: 2-C-Methyl-D-erythritol 4-phosphate cytidylyltransferase, EC 2.7.7.60
   H(+) + diphosphate(3-) + 4-CDP-2-C-methyl-D-erythritol(2-) <=> H(+) + 2-C-methyl-D-erythritol 4-phosphate(2-) + CTP(3-)  (intracellular)
   Genes: BpOF4_08425 or MetaCyc_GJI9_106_MONOMER

5. dimethyallyl diphosphate:NADP+ oxidoreductase, EC 1.17.1.2
   Dimethylallyl diphosphate + H2O + NADP(+) <=> H(+) + NADPH + 1-hydroxy-2-methyl-2-(E)-butenyl 4-diphosphate  (intracellular)
   Genes: BpOF4_13755 or MetaCyc_GJI9_1218_MONOMER

6. (E)-4-hydroxy-3-methylbut-2-en-1-yl-diphosphate:oxidized ferredoxin oxidoreductase (hydrating), EC 1.17.7.1
   H(+) + 2-C-methyl-D-erythritol 2,4-cyclic diphosphate(2-) + 2 reduced ferredoxin <=> 2 oxidized ferredoxin + H2O + 1-hydroxy-2-methyl-2-(E)-butenyl 4-diphosphate  (intracellular)
   Genes: BpOF4_13850 or MetaCyc_GJI9_1237_MONOMER

7. R08210, EC 1.17.1.2
   Dimethylallyl diphosphate + H2O + NAD(+) <=> H(+) + NADH(2-) + 1-hydroxy-2-methyl-2-(E)-butenyl 4-diphosphate  (intracellular)
   Genes: BpOF4_13755

8. isopentenyl-diphosphate:NAD(P)+ oxidoreductase, EC 1.17.1.2
   H2O + NADP(+) + Isopentenyl diphosphate <=> H(+) + NADPH + 1-hydroxy-2-methyl-2-(E)-butenyl 4-diphosphate  (intracellular)
   Genes: BpOF4_13755 or MetaCyc_GJI9_1218_MONOMER

9. isopentenyl-diphosphate:NAD+ oxidoreductase, EC 1.17.1.2
   H2O + NAD(+) + Isopentenyl diphosphate <=> H(+) + NADH(2-) + 1-hydroxy-2-methyl-2-(E)-butenyl 4-diphosphate  (intracellular)
   Genes: BpOF4_13755

10. ATP:4-(Cytidine 5'-diphospho)-2-C-methyl-D-erythritol 2-phosphotransferase, EC 2.7.1.148
   H(+) + 4-CDP-2-C-methyl-D-erythritol 2-phosphate + ADP <=> 4-CDP-2-C-methyl-D-erythritol(2-) + ATP  (intracellular)
   Genes: BpOF4_08200 or MetaCyc_GJI9_57_MONOMER

11. 2-Phospho-4-(cytidine 5'-diphospho)-2-C-methyl-D-erythritol CMP-lyase (cyclizing), EC 4.6.1.12
   4-CDP-2-C-methyl-D-erythritol 2-phosphate <=> 2-C-methyl-D-erythritol 2,4-cyclic diphosphate(2-) + CMP  (intracellular)
   Genes: BpOF4_08430 or MetaCyc_GJI9_107_MONOMER

12. Isopentenyl-diphosphate delta3-delta2-isomerase, EC 5.3.3.2
   Dimethylallyl diphosphate <=> Isopentenyl diphosphate  (intracellular)
   Genes: BpOF4_15340 or MetaCyc_GJI9_1538_MONOMER

13. GPPSYN-RXN, EC 2.5.1.1, 2.5.1.10, 2.5.1.29
   Dimethylallyl diphosphate + Isopentenyl diphosphate <=> Geranyl diphosphate + diphosphate(3-)  (intracellular)
   Genes: BpOF4_01510 or MetaCyc_GJI9_2714_MONOMER

14. Geranyl-diphosphate:isopentenyl-diphosphate geranyltrans-transferase, EC 2.5.1.1, 2.5.1.10, 2.5.1.29
   Geranyl diphosphate + Isopentenyl diphosphate <=> diphosphate(3-) + Farnesyl diphosphate  (intracellular)
   Genes: BpOF4_01510 or MetaCyc_GJI9_2714_MONOMER

15. (2E,6E)-farnesyl-diphosphate:isopentenyl-diphosphate cistransferase (adding 8 isopentenyl units), EC 2.5.1.31
   Farnesyl diphosphate + 8 Isopentenyl diphosphate <=> 8 diphosphate(3-) + Undecaprenyl diphosphate  (intracellular)
   Genes: BpOF4_00025 or MetaCyc_GJI9_2416_MONOMER

16. trans,trans-Farnesyl-diphosphate:isopentenyl-diphosphate farnesyltranstransferase, EC 2.5.1.29
   Farnesyl diphosphate + Isopentenyl diphosphate <=> diphosphate(3-) + Geranylgeranyl diphosphate  (intracellular)
   Genes: BpOF4_01510

17. (2E,6E)-farnesyl-diphosphate:isopentenyl-diphosphate farnesyltranstransferase (adding 4 isopentenyl units), EC 2.5.1.30
   Farnesyl diphosphate + 4 Isopentenyl diphosphate <=> 4 diphosphate(3-) + all-trans-Heptaprenyl diphosphate  (intracellular)
   Genes: BpOF4_15395 or BpOF4_15420 or MetaCyc_GJI9_1549_MONOMER or MetaCyc_GJI9_1554_MONOMER

Subsystem: Terpenoid backbone biosynthesis